Penicillin and cephalosporin biosynthesis - Rhizobium etli CIAT 652
KEGG pathway rec00311
Organism: Rhizobium etli CIAT 652 (Prokaryotes > Bacteria > Alphaproteobacteria > Rhizobium)
The steps and any description are KEGG's general ones. This genome's genes are matched to them by orthology.
Class: Metabolism > Biosynthesis of other secondary metabolites

[Reactions]
- Cephalosporin C => Deacetylcephalosporin C. Cephalosporin C + H2O <=> Deacetylcephalosporin C + Acetate (R03062, EC 3.1.1.41). Catalysed by cephalosporin-C deacetylase: RHECIAT_CH0002643.
- Penicillin => Penicilloic acid. Penicillin + H2O <=> Penicilloic acid (R06363, EC 3.5.2.6). Catalysed by beta-lactamase class A: bla (RHECIAT_CH0001308).
